One subsystem of Lactobacillus plantarum subsp. plantarum NC8 (Tjmoutinho/Lactobacillus), a genome-scale metabolic model of Lactiplantibacillus plantarum subsp. plantarum NC8: 9 reactions and 13 genes.
The model file names no subsystems; reactions are grouped by the subsystem or pathway that their identifiers have in BiGG, VMH, KEGG or MetaCyc, so a group may be only a fragment of its pathway.

- ATP + Mevalonic acid <=> ADP + H+ + 5-phosphomevalonate in the cytosol. ATP:(R)-mevalonate 5-phosphotransferase (EC 2.7.1.36), encoded by 1036177_._3_._peg_._2063 or (1036177_._3_._peg_._230 or 1036177_._3_._peg_._549 or 1036177_._3_._peg_._769).
- ATP + H+ + 5-phosphomevalonate <=> ADP + 5-diphosphomevalonate in the cytosol. ATP:(R)-5-phosphomevalonate phosphotransferase (EC 2.7.4.2), encoded by 1036177_._3_._peg_._2061.
- ATP + 5-diphosphomevalonate => ADP + Phosphate + CO2 + Isopentenyldiphosphate in the cytosol. ATP:(R)-5-diphosphomevalonate carboxy-lyase (adding ATP; isopentenyl-diphosphate-forming) (EC 4.1.1.33), encoded by 1036177_._3_._peg_._2062.
- Isopentenyldiphosphate + Farnesyldiphosphate => PPi + H+ + Geranylgeranyl diphosphate in the cytosol. trans,trans-Farnesyl-diphosphate:isopentenyl-diphosphate farnesyltranstransferase (EC 2.5.1.29), encoded by (1036177_._3_._peg_._1517 or 1036177_._3_._peg_._1575) or 1036177_._3_._peg_._1518.
- Isopentenyldiphosphate <=> DMAPP in the cytosol. Isopentenyl-diphosphate delta3-delta2-isomerase (EC 5.3.3.2), encoded by 1036177_._3_._peg_._2060.
- Isopentenyldiphosphate + DMAPP => PPi + H+ + Geranyldiphosphate in the cytosol. Dimethylallyl-diphosphate:isopentenyl-diphosphate (EC 2.5.1.1), encoded by 1036177_._3_._peg_._1944.
- Isopentenyldiphosphate + Geranyldiphosphate => PPi + H+ + Farnesyldiphosphate in the cytosol. Geranyl-diphosphate:isopentenyl-diphosphate geranyltrans-transferase (EC 2.5.1.10), encoded by 1036177_._3_._peg_._1944 or 1036177_._3_._peg_._1944.
- 8 Isopentenyldiphosphate + Farnesyldiphosphate <=> 8 PPi + 8 H+ + Bactoprenyl diphosphate in the cytosol. Undecaprenyl diphosphate synthase (EC 2.5.1.31), encoded by 1036177_._3_._peg_._2329.
- 2 NAD + CoA + Mevalonic acid <=> 2 NADH + 2 H+ + HMG-CoA in the cytosol. (R)-Mevalonate:NAD+ oxidoreductase (CoA-acetylating) (EC 1.1.1.88), encoded by 1036177_._3_._peg_._998.

Subsystem: Terpenoid backbone biosynthesis